One subsystem of EMBL GEMs Vibrio genomosp F6 str FF 238, a genome-scale metabolic model of Vibrio genomosp F6 str FF 238: 5 reactions and 4 genes.
The model file names no subsystems; reactions are grouped by the subsystem or pathway that their identifiers have in BiGG, VMH, KEGG or MetaCyc, so a group may be only a fragment of its pathway.

1. Alpha amylase, EC 3.2.1.1
   Starch => Dextrin  (extracellular space)
   Genes: WP_017052978.1

2. Glyoxalate carboligase, EC 4.1.1.47
   2 Glyoxylate + H+ => CO2 + 2 Hydroxy 3 oxopropanoate  (cytosol)

3. 2 hydroxy 3 oxopropionate reductase  NAD, EC 1.1.1, 1.1.1.60
   (R)-Glycerate + NAD+ <=> H+ + NADH + 2 Hydroxy 3 oxopropanoate  (cytosol)
   Genes: WP_017051866.1

4. Maltodextrin glucosidase  dextrin
   2 H2O + Dextrin => 2 D-Glucose  (cytosol)
   Genes: WP_017051240.1

5. Salicin 6 phosphate glucohydrolase, EC 3.2.1.86
   H2O + Salicin 6-phosphate => D-Glucose 6-phosphate + 2 Hydroxymethyl phenol  (cytosol)
   Genes: WP_017054262.1

Genes: WP_017052978.1, WP_017051866.1, WP_017051240.1, WP_017054262.1

Subsystem: Carbohydrates and related molecules